Ubiquinone and other terpenoid-quinone biosynthesis in Myxococcus fulvus (strain ATCC BAA-855 / HW-1)
Subsystem of Path2Models BMID000000142005, a genome-scale metabolic model of Myxococcus fulvus (strain ATCC BAA-855 / HW-1). It holds 17 reactions and 23 genes.
The model assigns no subsystems; reactions are grouped by the KEGG pathway of their KEGG reaction, so a group may be only a fragment of its pathway. Arrows are two-way because the pipeline did not curate directions.

1. 4-(2-carboxyphenyl)-4-oxobutanoyl-CoA dehydratase (cyclizing) (MNXR32993_i), EC 4.1.3.36
   H2O + 1,4-dihydroxy-2-naphthoyl-CoA(4-) <=> H(+) + 4-(2'-carboxyphenyl)-4-oxobutyryl-CoA  (intracellular)
   Genes: LILAB_23540 or MetaCyc_GJEO_4707_MONOMER

2. O-Succinylbenzoate:CoA ligase (AMP-forming) (MNXR33936_i), EC 6.2.1.26
   diphosphate(3-) + AMP + 4-(2'-carboxyphenyl)-4-oxobutyryl-CoA <=> CoA + 2-succinatobenzoate + ATP  (intracellular)
   Genes: LILAB_25630 or MetaCyc_GJEO_5127_MONOMER

3. (1R,6R)-6-hydroxy-2-succinylcyclohexa-2,4-diene-1-carboxylate hydrolyase (2-succinylbenzoate-forming) (MNXR4945_i), EC 4.2.1.113
   2-succinatobenzoate + H2O <=> (1R,6R)-2-(3-carboxylatopropanoyl)-6-hydroxycyclohexa-2,4-diene-1-carboxylate  (intracellular)
   Genes: MetaCyc_GJEO_5126_MONOMER

4. 2-succinyl-6-hydroxy-2,4-cyclohexadiene-1-carboxylate synthase (MNXR57288_i), EC 4.2.99.20
   (1R,6R)-2-(3-carboxylatopropanoyl)-6-hydroxycyclohexa-2,4-diene-1-carboxylate + pyruvate <=> 2-succinyl-5-enolpyruvyl-6-hydroxy-3-cyclohexene-1-carboxylate  (intracellular)
   Genes: LILAB_25615 or MetaCyc_GJEO_5123_MONOMER

5. 2-succinyl-5-enolpyruvyl-6-hydroxy-3-cyclohexene-1-carboxylate synthase (MNXR57284_i), EC 2.2.1.9
   H(+) + 2-oxoglutarate + isochorismate(2-) <=> CO(2) + 2-succinyl-5-enolpyruvyl-6-hydroxy-3-cyclohexene-1-carboxylate  (intracellular)
   Genes: LILAB_25610 or MetaCyc_GJEO_5123_MONOMER

6. 4-Hydroxyphenylpyruvate:oxygen oxidoreductase (hydroxylating,decarboxylating) (MNXR120_i), EC 1.13.11.27
   CO(2) + homogentisate <=> 3-(4-hydroxyphenyl)pyruvate + dioxygen  (intracellular)
   Genes: LILAB_21625 or MetaCyc_GJEO_4322_MONOMER

7. L-tyrosine:2-oxoglutarate aminotransferase (MNXR32524_i), EC 2.6.1.1, 2.6.1.5, 2.6.1.57, 2.6.1.9
   2-oxoglutarate + L-tyrosine zwitterion <=> 3-(4-hydroxyphenyl)pyruvate + L-glutamate  (intracellular)
   Genes: LILAB_06190 or LILAB_24705 or LILAB_28305 or LILAB_29280 or MetaCyc_GJEO_5394_MONOMER

8. 2-polyprenylphenol,NADPH:oxygen oxidoreductase (6-hydroxylating) (MNXR18370_i)
   H2O + NADP(+) + 2-Polyprenyl-6-hydroxyphenol <=> H(+) + dioxygen + 2-Polyprenylphenol + NADPH  (intracellular)
   Genes: LILAB_27700

9. R04987 (MNXR15867_i), EC 1.14.13.-
   3-(all-trans-octaprenyl)benzene-1,2-diol + H2O + NADP(+) <=> H(+) + 2-octaprenylphenol + dioxygen + NADPH  (intracellular)
   Genes: LILAB_27700

10. all-trans-polyprenyl diphosphate:1,4-dihydroxy-2-naphthoate polyprenyltransferase (MNXR59899_i), EC 2.5.1.74
   1,4-dihydroxy-2-naphthoate + all-trans-Octaprenyl diphosphate <=> diphosphate(3-) + CO(2) + 2-Demethylmenaquinone  (intracellular)
   Genes: LILAB_25620

11. S-adenosyl-L-methione:demethylmenaquinone methyltransferase (MNXR59755_i), EC 2.1.1.163
   H(+) + S-adenosyl-L-homocysteine + Menaquinone <=> S-adenosyl-L-methionine + 2-Demethylmenaquinone  (intracellular)
   Genes: LILAB_25595

12. R06859 (MNXR60302_i), EC 2.1.1.163
   H(+) + Phylloquinone + S-adenosyl-L-homocysteine <=> S-adenosyl-L-methionine + demethylphylloquinone  (intracellular)
   Genes: LILAB_25595

13. R06858 (MNXR60301_i), EC 2.5.1.-
   1,4-dihydroxy-2-naphthoate + Phytyl diphosphate <=> diphosphate(3-) + CO(2) + demethylphylloquinone  (intracellular)
   Genes: LILAB_25620

14. R08774 (MNXR60917_i), EC 2.1.1.201
   S-adenosyl-L-homocysteine + 2-Polyprenyl-3-methyl-6-methoxy-1,4-benzoquinone <=> S-adenosyl-L-methionine + 2-Polyprenyl-6-methoxy-1,4-benzoquinone  (intracellular)
   Genes: LILAB_25595

15. methyltransferase (MNXR56039_i), EC 2.1.1.163, 2.1.1.201
   H(+) + S-adenosyl-L-homocysteine + 2-Octaprenyl-3-methyl-6-methoxy-1,4-benzoquinone <=> S-adenosyl-L-methionine + 6-methoxy-2-octaprenyl-1,4-benzoquinone  (intracellular)
   Genes: LILAB_25595

16. chorismate hydroxymutase (MNXR3070_i), EC 5.4.4.2, 5.4.99.6
   chorismate(2-) <=> isochorismate(2-)  (intracellular)
   Genes: LILAB_25605 or LILAB_26320 or MetaCyc_GJEO_5122_MONOMER or MetaCyc_GJEO_5269_MONOMER

17. 1,4-dihydroxy-2-naphthoyl-CoA hydrolase (MNXR9109_i), EC 3.1.2.28
   H2O + 1,4-dihydroxy-2-naphthoyl-CoA(4-) <=> H(+) + CoA + 1,4-dihydroxy-2-naphthoate  (intracellular)
   Genes: MetaCyc_GJEO_6085_MONOMER

Genes: LILAB_25615, MetaCyc_GJEO_5123_MONOMER, LILAB_23540, MetaCyc_GJEO_4707_MONOMER, LILAB_25630, MetaCyc_GJEO_5127_MONOMER, LILAB_25610, LILAB_27700, LILAB_25605, LILAB_26320, MetaCyc_GJEO_5122_MONOMER, MetaCyc_GJEO_5269_MONOMER, LILAB_21625, MetaCyc_GJEO_4322_MONOMER, LILAB_25595, LILAB_25620, LILAB_06190, LILAB_24705, LILAB_28305, LILAB_29280, MetaCyc_GJEO_5394_MONOMER, MetaCyc_GJEO_5126_MONOMER, MetaCyc_GJEO_6085_MONOMER